One subsystem of B22L (wtscott31/megasphaera-mjr8396c-gem), a genome-scale metabolic model of an organism or community that the file does not name: 3 reactions and 2 genes.

- Maltose ⇌ TRHL in the cytosol. Maltose alpha-D-glucosylmutase (EC 5.4.99.16), encoded by NZ_CP007443_1_1460 or NZ_CP007443_1_1691.
- alpha-Maltose ⇌ TRHL in the cytosol. Maltose alpha-D-glucosylmutase (EC 5.4.99.16), encoded by NZ_CP007443_1_1460 or NZ_CP007443_1_1691.
- beta-Maltose ⇌ TRHL in the cytosol. Maltose alpha-D-glucosylmutase (EC 5.4.99.16), encoded by NZ_CP007443_1_1460 or NZ_CP007443_1_1691.

Subsystem: trehalose biosynthesis IV